Exchange/demand reaction in Propionibacterium granulosum DSM 20700
Subsystem of AGORA 1.03 Propionibacterium granulosum DSM 20700, a genome-scale metabolic model of Propionibacterium granulosum DSM 20700. It holds 152 reactions and 101 genes.

1. Demand for ATP, Cytosolic (DM_atp_c_)
   ATP + H2O -> ADP + H+ + phosphate  (cytosol)

2. DNA replication (dreplication)
   -> DNA replication  (cytosol)
   Genes: unknown gene and g.207782.CDS.117 and (g.207782.CDS.1021 or g.207782.CDS.194) and g.207782.CDS.250 and g.207782.CDS.425 and g.207782.CDS.1505 and g.207782.CDS.698 and g.207782.CDS.472 and g.207782.CDS.452 and g.207782.CDS.1410 and unknown gene and g.207782.CDS.70 and g.207782.CDS.820 and g.207782.CDS.1571 and g.207782.CDS.963 and unknown gene and g.207782.CDS.504 and g.207782.CDS.916 and unknown genes and g.207782.CDS.95

3. Protein biosynthesis (pbiosynthesis)
   -> Protein biosynthesis  (cytosol)
   Genes: g.207782.CDS.1669 and g.207782.CDS.1044 and g.207782.CDS.1521 and g.207782.CDS.1072 and g.207782.CDS.1500 and g.207782.CDS.581 and g.207782.CDS.1137 and g.207782.CDS.1527 and g.207782.CDS.1862 and g.207782.CDS.1552 and g.207782.CDS.1834 and unknown gene and g.207782.CDS.969 and g.207782.CDS.1156 and g.207782.CDS.1810 and unknown gene and g.207782.CDS.713 and g.207782.CDS.1260 and g.207782.CDS.1304 and g.207782.CDS.122 and g.207782.CDS.1863 and (g.207782.CDS.1823 or g.207782.CDS.412) and unknown gene and g.207782.CDS.1741 and g.207782.CDS.1266 and g.207782.CDS.1196 and g.207782.CDS.1135 and g.207782.CDS.1649 and (g.207782.CDS.370 or g.207782.CDS.1127) and g.207782.CDS.1175 and unknown gene and g.207782.CDS.1606 and g.207782.CDS.1382 and g.207782.CDS.1551 and g.207782.CDS.1247 and g.207782.CDS.1055 and unknown genes and g.207782.CDS.178 and g.207782.CDS.1299 and g.207782.CDS.961 and g.207782.CDS.224 and g.207782.CDS.549 and g.207782.CDS.1000 and g.207782.CDS.1307 and g.207782.CDS.356 and g.207782.CDS.1033 and g.207782.CDS.33 and (g.207782.CDS.494 or g.207782.CDS.1621) and g.207782.CDS.938 and g.207782.CDS.1037 and g.207782.CDS.1399 and g.207782.CDS.1788 and g.207782.CDS.1024 and g.207782.CDS.1052 and g.207782.CDS.1243 and (g.207782.CDS.491 or g.207782.CDS.382) and g.207782.CDS.1671 and g.207782.CDS.995 and g.207782.CDS.1753 and g.207782.CDS.1433 and g.207782.CDS.763 and g.207782.CDS.1538 and g.207782.CDS.1182 and g.207782.CDS.1316 and g.207782.CDS.727 and g.207782.CDS.1067 and g.207782.CDS.816 and unknown gene and g.207782.CDS.1774 and (g.207782.CDS.869 or g.207782.CDS.1219) and g.207782.CDS.1795 and g.207782.CDS.179 and g.207782.CDS.1526 and g.207782.CDS.1430 and g.207782.CDS.437 and g.207782.CDS.1752

4. RNA transcription (rtranscription)
   -> RNA transcription  (cytosol)
   Genes: unknown gene and g.207782.CDS.1303 and unknown gene and g.207782.CDS.795 and g.207782.CDS.1246 and g.207782.CDS.403 and g.207782.CDS.1553 and g.207782.CDS.1172 and unknown gene and g.207782.CDS.1188 and unknown gene and g.207782.CDS.1666 and g.207782.CDS.480

Boundary reactions, cytosol, leaves the system: 5-Methylthio-D-ribose; L-homocysteine.

Boundary reactions, cytosol, both ways: 4,5-dihydroxy-2,3-pentanedione; Produced biomass.

Boundary reactions, extracellular space, both ways: 1,2-Diacyl-sn-glycerol (dioctadecanoyl, n-C18:0); meso-2,6-Diaminoheptanedioate; 2-Demethylmenaquinone 8; 2-Oxobutanoate; 4-Aminobenzoate; 4-hydroxybenzoate; L-cysteate(1-); acetate; acetaldehyde; N-acetyl-D-glucosamine; Adenine; Adenosylcobalamin; D-alanine; L-alanine; L-alanyl-L-aspartate; L-alanyl-L-glutamine; L-alanyl-L-glutamate; L-alanylglycine; L-alanyl-L-histidine; L-alanyl-L-leucine; L-alanyl-L-threonine; Allantoin; AMP; Arbutin; L-argininium(1+); L-asparagine; L-aspartate(1-); Biotin; butanesulfonate; calcium(2+); Cob(I)alamin; Cob(II)alamin; Cadmium; L-cysteinylglycine; Citrate; Chloride; carbon dioxide; Co2+; cytosine; Cu2+; L-cysteine; Cytidine; 2-deoxyadenosine; Deoxycytidine; Deoxyguanosine; ethanesulfonate; Fe2+; Fe3+; Folate; Formate; D-Fructose; D-Galactose; galactitol; D-Glucosamine; glycolaldehyde; D-glucose; L-glutamine; L-glutamate(1-); Glycine; Glycyl-L-asparagine; Glycyl-L-aspartate; glycine betaine; Glycerol; Glycerol 3-phosphate; Gly-Cys; Glycyl-L-glutamine; Glycyl-L-glutamate; Glycylleucine; Glycyl-L-methionine; Glycylphenylalanine; Glycylproline; Glycyl-L-tyrosine; Guanine; proton; Water; hexanesulfonate; Hg2+; L-histidine; L-isoleucine; myo-inositol; Inosine; Isethionic acid; Isocaproate; Isovalerate, 3-Methylbutanoate; potassium; (R)-lactate; (S)-lactate; L-leucine; L-lysinium(1+); Maltose; Maltohexaose; maltotriose; D-Mannose; D-Methionine; L-methionine; L-methionyl-L-alanine; L-methionine-R-sulfoxide; L-Methionine Sulfoxide; magnesium; Mn2+; D-Mannitol; 3-(n-Morpholino)Propanesulfonic Acid; Menaquinone 8; methanesulfonate; Sodium; Nicotinate; Ammonium; Nitrate; O2; octadecenoate (n-C18:1); Ornithine; Lead; L-phenylalanine; Protoheme; hydrogenphosphate; (R)-Pantothenate; propionate; L-proline; Pyridoxamine; Pyridoxal; Pyridoxine; Ubiquinone-8; Riboflavin; Salicin; D-glucitol; D-serine; L-serine; Siroheme; sulfate; Spermidine; Succinate; Sucrose; sulfoacetate; Taurine; Thiamin; L-threonine; Thymidine; Trehalose; L-tryptophan; L-tyrosine; uracil; Uridine; L-valine; Zinc.